One subsystem of target_model_Cluster14_nrps (kaist-sbml/gem), a genome-scale metabolic model of an organism or community that the file does not name: 7 reactions and 8 genes.

reaction | equation | compartment | EC | gene rule | PMID
inositol 2-dehydrogenase | NAD+ + myo-Inositol → 2-Inosose + NADH + H+ | cytoplasm | 1.1.1.18 | XNR_RS02745 or SCO7254 | -
inosose 2,3-dehydratase | 2-Inosose ⇌ H2O + 3,5/4-trihydroxycyclohexa-1,2-dione | cytoplasm | - | XNR_RS20965 | -
3D-(3,5/4)-trihydroxycyclohexane-1,2-dione hydrolase | H2O + 3,5/4-trihydroxycyclohexa-1,2-dione ⇌ H+ + 5-Deoxy glucuronic acid | cytoplasm | - | XNR_RS20985 or XNR_RS06545 | -
5-Deoxy glucuronate isomerase | 5-Deoxy glucuronic acid ⇌ 2-Deoxy-5-keto-D-gluconic acid | cytoplasm | - | XNR_RS20980 | -
5-dehydro-2-deoxygluconokinase | 2-Deoxy-5-keto-D-gluconic acid + ATP → 5-dehydro-2-deoxy-D-gluconate 6-phosphate + H+ + ADP | cytoplasm | - | XNR_RS20970 | -
myo-Inositol-1-phosphate synthase | D-Glucose 6-phosphate → 1D-myo-Inositol 1-phosphate | cytoplasm | 5.5.1.4 | XNR_RS01915 or XNR_RS01915 | -
myo-Inositol-1-phosphate synthase | D-Glucose 6-phosphate → 1L-myo-Inositol 1-phosphate | cytoplasm | - | XNR_RS01915 or XNR_RS01915 | -

Genes: XNR_RS20970, XNR_RS20980, XNR_RS02745, SCO7254, XNR_RS20965, XNR_RS01915, XNR_RS20985, XNR_RS06545

Subsystem: Inositol Phosphate Metabolism